One subsystem of filtered-Reactions.tbl (DriesClose/Validation-PaRMMoSaHN), a genome-scale metabolic model of an organism or community that the file does not name: 25 reactions and 2 genes.

reaction | equation | compartment | EC | gene rule | PMID
2,5-dioxopentanoate:NADP+ 5-oxidoreductase | H2O + NADP + 2,5-Dioxopentanoate <-> 2 H+ + 2-Oxoglutarate + NADPH | cytosol | 1.2.1.3, 1.1.1.70 | KMAKEL_18435 or KMAKEL_18440 | -
Acetaldehyde:NAD+ oxidoreductase | H2O + NAD + Acetaldehyde -> 2 H+ + NADH + Acetate | cytosol | 1.2.1.3, 1.1.1.70 | KMAKEL_18435 or KMAKEL_18440 | -
3-aminopropanal:NAD+ oxidoreductase | 2 H+ + NADH + beta-Alanine <-> H2O + NAD + 3-Aminopropanal | cytosol | 1.2.1.3, 1.1.1.70 | KMAKEL_18435 or KMAKEL_18440 | -
D-Glyceraldehyde:NAD+ oxidoreductase | H2O + NAD + D-Glyceraldehyde -> 2 H+ + NADH + Glycerate | cytosol | 1.2.1.3, 1.1.1.70 | KMAKEL_18435 or KMAKEL_18440 | -
4-Aminobutyraldehyde:NAD+ oxidoreductase | H2O + NADP + 4-Aminobutanal -> 2 H+ + NADPH + GABA | cytosol | 1.2.1.3, 1.1.1.70 | KMAKEL_18435 or KMAKEL_18440 | -
4-aminobutanal:NAD+ 1-oxidoreductase | H2O + NAD + 4-Aminobutanal -> 2 H+ + NADH + GABA | cytosol | 1.2.1.3, 1.1.1.70 | KMAKEL_18435 or KMAKEL_18440 | -
Indole-3-acetaldehyde:NAD+ oxidoreductase | H2O + NAD + Indoleacetaldehyde <-> 2 H+ + NADH + Indoleacetate | cytosol | 1.2.1.3, 1.1.1.70 | KMAKEL_18435 or KMAKEL_18440 | -
2-Propyn-1-al:NAD+ oxidoreductase | H2O + NAD + 2-Propyn-1-al <-> 2 H+ + NADH + Propynoate | cytosol | 1.2.1.3, 1.1.1.70 | KMAKEL_18435 or KMAKEL_18440 | -
D-Glucuronolactone:NAD+ oxidoreductase | 2 H2O + NAD + Glucurone -> 3 H+ + NADH + D-Glucarate | cytosol | 1.2.1.3, 1.1.1.70 | KMAKEL_18435 or KMAKEL_18440 | -
4-Trimethylammoniobutanal:NAD+ 1-oxidoreductase | H2O + NAD + 4-Trimethylammoniobutanal <-> 2 H+ + NADH + gamma-butyrobetaine | cytosol | 1.2.1.3, 1.1.1.70 | KMAKEL_18435 or KMAKEL_18440 | -
3,4-Dihydroxyphenylacetaldehyde:NAD+ oxidoreductase | H2O + NAD + Protocatechuatealdehyde <-> 2 H+ + NADH + Homoprotocatechuate | cytosol | 1.2.1.3, 1.1.1.70 | KMAKEL_18435 or KMAKEL_18440 | -
(S)-Methylmalonate semialdehyde:NAD+ oxidoreductase | H2O + NAD + 3-Oxo-2-methylpropanoate <-> 2 H+ + NADH + Methylmalonate | cytosol | 1.2.1.3, 1.1.1.70 | KMAKEL_18435 or KMAKEL_18440 | -
Imidazole acetaldehyde:NAD+ oxidoreductase | H2O + NAD + Imidazole acetaldehyde <-> 2 H+ + NADH + 4-Imidazoleacetate | cytosol | 1.2.1.3, 1.1.1.70 | KMAKEL_18435 or KMAKEL_18440 | -
3alpha,7alpha-Dihydroxy-5beta-cholestan-26-al:NAD+ oxidoreductase | H2O + NAD + 3alpha,7alpha-Dihydroxy-5beta-cholestan-26-al <-> 2 H+ + NADH + 3alpha,7alpha-Dihydroxy-5beta-cholestanate | cytosol | 1.2.1.3, 1.1.1.70 | KMAKEL_18435 or KMAKEL_18440 | -
3,4-Dihydroxymandelaldehyde:NAD+ oxidoreductase | H2O + NAD + 3,4-Dihydroxymandelaldehyde <-> 2 H+ + NADH + Dihydroxymandelic acid | cytosol | 1.2.1.3, 1.1.1.70 | KMAKEL_18435 or KMAKEL_18440 | -
3-Methoxy-4-hydroxyphenylglycolaldehyde:NAD+ oxidoreductase | H2O + NAD + 3-Methoxy-4-hydroxyphenylglycolaldehyde <-> 2 H+ + NADH + Vanillylmandelic acid | cytosol | 1.2.1.3, 1.1.1.70 | KMAKEL_18435 or KMAKEL_18440 | -
5-Hydroxyindoleacetaldehyde:NAD+ oxidoreductase | H2O + NAD + 5-Hydroxyindoleacetaldehyde <-> 2 H+ + NADH + 5-Hydroxyindoleacetate | cytosol | 1.2.1.3, 1.1.1.70 | KMAKEL_18435 or KMAKEL_18440 | -
N4-Acetylaminobutanal:NAD+ oxidoreductase | H2O + NAD + N4-Acetylaminobutanal <-> 2 H+ + NADH + 4-Acetamidobutanoate | cytosol | 1.2.1.3, 1.1.1.70 | KMAKEL_18435 or KMAKEL_18440 | -
Chloroacetaldehyde:NAD+ oxidoreductase | H2O + NAD + 2-Chloroethanal <-> 2 H+ + NADH + Chloroacetic acid | cytosol | 1.2.1.3, 1.1.1.70 | KMAKEL_18435 or KMAKEL_18440 | -
Aldehyde:NAD+ oxidoreductase | H2O + NAD + Perillaldehyde <-> 2 H+ + NADH + Perillic acid | cytosol | 1.2.1.3, 1.1.1.70 | KMAKEL_18435 or KMAKEL_18440 | -
1-octanal dehydrogenase (NAD+) | H2O + NAD + octanal <-> 2 H+ + NADH + octanoate | cytosol | 1.2.1.3, 1.1.1.70 | KMAKEL_18435 or KMAKEL_18440 | -
fatty aldehyde dehydrogenase | H2O + NAD + 1-Octanal <-> 2 H+ + NADH + octanoate | cytosol | 1.2.1.3, 1.1.1.70 | KMAKEL_18435 or KMAKEL_18440 | -
aldehyde dehydrogenase, putative / antiquitin, putative | H2O + NADP + Acetaldehyde -> 2 H+ + NADPH + Acetate | cytosol | 1.2.1.3, 1.1.1.70 | KMAKEL_18435 or KMAKEL_18440 | -
3-Butyn-1-al:NAD+ oxidoreductase | H2O + NAD + 3-Butyn-1-al <-> 2 H+ + NADH + 3-Butynoate | cytosol | 1.2.1.3, 1.1.1.70 | KMAKEL_18435 or KMAKEL_18440 | -
ALDEHYDE DEHYDROGENASE | H2O + NAD + 2-Oxopropanal -> Pyruvate + 2 H+ + NADH | cytosol | 1.2.1.3, 1.1.1.70 | KMAKEL_18435 or KMAKEL_18440 | -

Subsystem: alkane oxidation